One subsystem of EMBL GEMs Lactobacillus camelliae DSM 22697 JCM 13995, a genome-scale metabolic model of Lactobacillus camelliae DSM 22697 JCM 13995: 4 reactions and 3 genes.
The model file names no subsystems; reactions are grouped by the subsystem or pathway that their identifiers have in BiGG, VMH, KEGG or MetaCyc, so a group may be only a fragment of its pathway.

1. DCMP deaminase, EC 3.5.4.12
   DCMP + H+ + H2O ⇌ DUMP + Ammonium  (cytosol)
   Genes: WP_054662578.1

2. Pyrimidine-nucleoside phosphorylase (cytosine), EC 2.4.2.2
   Cytosine + Alpha-D-Ribose 1-phosphate → Cytidine + Phosphate  (cytosol)
   Genes: WP_054662186.1

3. ITP:cytidine 5'-phosphotransferase, EC 2.7.1.48
   Cytidine + ITP → CMP + H+ + IDP  (cytosol)
   Genes: WP_054664391.1

4. Uridine kinase (ITP:Uridine), EC 2.7.1.48
   ITP + Uridine → H+ + IDP + UMP  (cytosol)
   Genes: WP_054664391.1

Genes: WP_054662578.1, WP_054664391.1, WP_054662186.1

Subsystem: Pyrimidine metabolism